Pathway: Pyruvate metabolism - Streptococcus agalactiae GD201008-001 (serotype Ia)
KEGG pathway sgc00620
Organism: Streptococcus agalactiae GD201008-001 (serotype Ia) (Prokaryotes > Bacteria > Bacilli > Streptococcus)
Derived from the reference map by orthology, which does not show that the pathway is active here.
Class: Metabolism > Carbohydrate metabolism

Pyruvate oxidation, pyruvate => acetyl-CoA (module M00307, complete in this genome)
(1) Pyruvate + Thiamin diphosphate => 2-(alpha-Hydroxyethyl)thiamine diphosphate. Pyruvate + Thiamin diphosphate <=> 2-(alpha-Hydroxyethyl)thiamine diphosphate + CO2 (R00014, EC 1.2.4.1). Catalysed by pyruvate dehydrogenase E1 component subunit alpha: pdhA (A964_0881); pyruvate dehydrogenase E1 component subunit beta: pdhB (A964_0882).
(2) 2-(alpha-Hydroxyethyl)thiamine diphosphate + Enzyme N6-(lipoyl)lysine <=> [Dihydrolipoyllysine-residue acetyltransferase] S-acetyldihydrolipoyllysine + Thiamin diphosphate (R03270, EC 1.2.4.1). Catalysed by pyruvate dehydrogenase E1 component subunit alpha: pdhA; pyruvate dehydrogenase E1 component subunit beta: pdhB.
(3) [Dihydrolipoyllysine-residue acetyltransferase] S-acetyldihydrolipoyllysine <=> Acetyl-CoA + Enzyme N6-(dihydrolipoyl)lysine. Acetyl-CoA + Enzyme N6-(dihydrolipoyl)lysine <=> CoA + [Dihydrolipoyllysine-residue acetyltransferase] S-acetyldihydrolipoyllysine (R02569, EC 2.3.1.12). Catalysed by pyruvate dehydrogenase E2 component (dihydrolipoyllysine-residue acetyltransferase): aceF (A964_0883).
- Alternative to steps 1-3: Pyruvate => Acetyl-CoA. Pyruvate + CoA + NAD+ <=> Acetyl-CoA + CO2 + NADH + H+ (R00209, EC 1.2.1.104). Catalysed by pyruvate dehydrogenase E1 component subunit alpha: pdhA; pyruvate dehydrogenase E1 component subunit beta: pdhB; dihydrolipoyl dehydrogenase: pdhD (A964_0884); pyruvate dehydrogenase E2 component (dihydrolipoyllysine-residue acetyltransferase): aceF.
(4) Enzyme N6-(dihydrolipoyl)lysine <=> Enzyme N6-(lipoyl)lysine. Enzyme N6-(dihydrolipoyl)lysine + NAD+ <=> Enzyme N6-(lipoyl)lysine + NADH + H+ (R07618, EC 1.8.1.4). Catalysed by dihydrolipoyl dehydrogenase: pdhD.

Phosphate acetyltransferase-acetate kinase pathway, acetyl-CoA => acetate (module M00579, complete in this genome)
(1) Acetyl-CoA <=> Acetyl phosphate. Acetyl-CoA + Orthophosphate <=> CoA + Acetyl phosphate (R00230, EC 2.3.1.8). Catalysed by phosphate acetyltransferase: pta (A964_1063).
(2) Acetyl phosphate <=> Acetate. ATP + Acetate <=> ADP + Acetyl phosphate (R00315, EC 2.7.2.1). Catalysed by acetate kinase: ackA (A964_0184).

C4-dicarboxylic acid cycle, NADP - malic enzyme type (module M00172, partly present)
(1) Phosphoenolpyruvate => Oxaloacetate. Orthophosphate + Oxaloacetate <=> H2O + Phosphoenolpyruvate + CO2 (R00345, EC 4.1.1.31). Catalysed by phosphoenolpyruvate carboxylase: ppc (A964_0762).
(2) Oxaloacetate <=> (S)-Malate. Reaction R00343. No gene is listed for this step.
(3) (S)-Malate <=> Pyruvate + CO2. Reaction R00216. No gene is listed for this step.
(4) Pyruvate <=> Phosphoenolpyruvate. ATP + Pyruvate + Orthophosphate <=> AMP + Phosphoenolpyruvate + Diphosphate (R00206, EC 2.7.9.1). Catalysed by pyruvate, orthophosphate dikinase: ppdK (A964_1574).

Further reactions
- Phosphoenolpyruvate => Pyruvate. ATP + Pyruvate <=> ADP + Phosphoenolpyruvate (R00200, EC 2.7.1.40). Catalysed by pyruvate kinase: A964_0920.
- Acetyl phosphate => Acetate. Acetyl phosphate + H2O <=> Acetate + Orthophosphate (R00317, EC 3.6.1.7). Catalysed by acylphosphatase: acyP (A964_1513).
- Acetyl-CoA + Formate <=> Pyruvate. Acetyl-CoA + Formate <=> CoA + Pyruvate (R00212, EC 2.3.1.54). Catalysed by formate C-acetyltransferase: pflD (A964_1632).
- Acetyl-CoA => Acetoacetyl-CoA. 2 Acetyl-CoA <=> CoA + Acetoacetyl-CoA (R00238, EC 2.3.1.9). Catalysed by acetyl-CoA C-acetyltransferase: atoB (A964_0496).
- (S)-Malate <=> Pyruvate. (S)-Malate + NAD+ <=> Pyruvate + CO2 + NADH + H+ (R00214, EC 1.1.1.38). Catalysed by malate dehydrogenase (oxaloacetate-decarboxylating): sfcA (A964_1778).
- Acetyl-CoA => Malonyl-CoA. ATP + Acetyl-CoA + HCO3- <=> ADP + Orthophosphate + Malonyl-CoA (R00742, EC 6.4.1.2). Catalysed by acetyl-CoA carboxylase, biotin carboxylase subunit: accC (A964_0358); acetyl-CoA carboxylase carboxyl transferase subunit alpha: accA (A964_0360); acetyl-CoA carboxylase carboxyl transferase subunit beta: accD (A964_0359); acetyl-CoA carboxylase biotin carboxyl carrier protein: bccP (A964_0356).
- (R)-Lactate <=> Pyruvate. (R)-Lactate + NAD+ <=> Pyruvate + NADH + H+ (R00704, EC 1.1.1.28). Catalysed by D-lactate dehydrogenase: ldhA (A964_0693).
- Phosphoenolpyruvate => Pyruvate. Nucleoside triphosphate + Pyruvate <=> NDP + Phosphoenolpyruvate (R02320, EC 2.7.1.40). Catalysed by pyruvate kinase: A964_0920.
- (S)-Lactate <=> Pyruvate. (S)-Lactate + NAD+ <=> Pyruvate + NADH + H+ (R00703, EC 1.1.1.27). Catalysed by L-lactate dehydrogenase: A964_0131, ldh (A964_0937).
- Acetaldehyde <=> Acetyl-CoA. Acetaldehyde + CoA + NAD+ <=> Acetyl-CoA + NADH + H+ (R00228, EC 1.2.1.10). Catalysed by acetaldehyde dehydrogenase / alcohol dehydrogenase: adhE (A964_0052).
- Ethanol <=> Acetaldehyde. Ethanol + NAD+ <=> Acetaldehyde + NADH + H+ (R00754, EC 1.1.1.1). Catalysed by acetaldehyde dehydrogenase / alcohol dehydrogenase: adhE; alcohol dehydrogenase, propanol-preferring: adhP (A964_0053).
- (R)-S-Lactoylglutathione => (R)-Lactate. (R)-S-Lactoylglutathione + H2O <=> Glutathione + (R)-Lactate (R01736, EC 3.1.2.6). Catalysed by hydroxyacylglutathione hydrolase: A964_0555.
- (R)-S-Lactoylglutathione <=> Methylglyoxal. (R)-S-Lactoylglutathione <=> Glutathione + Methylglyoxal (R02530, EC 4.4.1.5). Catalysed by lactoylglutathione lyase: gloA (A964_1390), A964_1447.

Compounds on the reference map, across all species
Pyruvate; Acetyl-CoA; Acetate; Oxaloacetate; Succinate; Formate; Thiamin diphosphate; Phosphoenolpyruvate; Malonyl-CoA; Acetaldehyde; Fumarate; (S)-Malate; (S)-Lactate; Acetyl phosphate; (R)-Lactate; Acetoacetyl-CoA; (S)-Lactaldehyde; Ethanol; Methylglyoxal; (R)-Lactaldehyde; (R)-2-Hydroxybutane-1,2,4-tricarboxylate; (R)-2-Ethylmalate; alpha-Isopropylmalate; Acetylenedicarboxylate; (R)-S-Lactoylglutathione; 2-Hydroxyethylenedicarboxylate; 2-(alpha-Hydroxyethyl)thiamine diphosphate; Acetyl adenylate; 2-Propylmalate; Enzyme N6-(lipoyl)lysine; Enzyme N6-(dihydrolipoyl)lysine; [Dihydrolipoyllysine-residue acetyltransferase] S-acetyldihydrolipoyllysine

Modules complete in this genome
- Phosphate acetyltransferase-acetate kinase pathway, acetyl-CoA => acetate (M00579)
- Pyruvate oxidation, pyruvate => acetyl-CoA (M00307)

Related pathways
- Glycolysis / Gluconeogenesis; Citrate cycle (TCA cycle); Fatty acid biosynthesis; Alanine, aspartate and glutamate metabolism; Glycine, serine and threonine metabolism; Valine, leucine and isoleucine biosynthesis; Lysine biosynthesis; Glyoxylate and dicarboxylate metabolism; Propanoate metabolism; Butanoate metabolism; Nicotinate and nicotinamide metabolism
